A KEGG organism pathway
Organism: Bacillus subtilis subsp. subtilis RO-NN-1 (Prokaryotes > Bacteria > Bacilli > Bacillus)
Projected from a reference pathway through KEGG orthologs, so not all of it need apply to this organism.

Genes
- rpoB (I33_0137): DNA-directed RNA polymerase, beta subunit [K03043; EC 2.7.7.6]
- rpoC (I33_0138): DNA-directed RNA polymerase, beta' subunit [K03046; EC 2.7.7.6]
- rpoA (I33_0171): DNA-directed RNA polymerase, alpha subunit [K03040; EC 2.7.7.6]
- rpoZ (I33_1756): DNA-directed RNA polymerase, omega subunit [K03060; EC 2.7.7.6]
- I33_3861: hypothetical protein [K03048]

Name of this pathway: RNA polymerase - Bacillus subtilis subsp. subtilis RO-NN-1
KEGG pathway bsr03020
Class: Genetic Information Processing > Transcription
